Gut microbiome atlas model msp_0414: Terpenoid backbone biosynthesis
Organism: Duodenibacillus massiliensis (metagenomic species pangenome msp_0414)
14 reactions.
The model file names no subsystems; reactions are grouped by the subsystem or pathway that their identifiers have in BiGG, VMH, KEGG or MetaCyc, so a group may be only a fragment of its pathway.

1. (R)-Mevalonate:NADP+ oxidoreductase (CoA acylating), EC 1.1.1.34
   2 NADP + CoA + Mevalonic acid <-> 2 NADPH + 2 H+ + HMG-CoA  (cytosol)

2. ATP:(R)-5-phosphomevalonate phosphotransferase, EC 2.7.4.2
   ATP + 5-phosphomevalonate <-> ADP + 5-diphosphomevalonate  (cytosol)

3. ATP:(R)-5-diphosphomevalonate carboxy-lyase (dehydrating), EC 4.1.1.33
   ATP + 5-diphosphomevalonate -> ADP + Phosphate + CO2 + Isopentenyldiphosphate  (cytosol)

4. Dimethylallyl-diphosphate:isopentenyl-diphosphate, EC 2.5.1.1, 2.5.1.10, 2.5.1.29
   Isopentenyldiphosphate + DMAPP -> PPi + Geranyldiphosphate  (cytosol)

5. Geranyl-diphosphate:isopentenyl-diphosphate geranyltrans-transferase, EC 2.5.1.1, 2.5.1.10, 2.5.1.29
   Isopentenyldiphosphate + Geranyldiphosphate -> PPi + Farnesyldiphosphate  (cytosol)

6. decaprenyl synthase, EC 2.5.1.91
   7 Isopentenyldiphosphate + Farnesyldiphosphate -> 7 PPi + all trans Decaprenyl diphosphate  (cytosol)

7. di-trans,poly-cis-Decaprenyl-diphosphate:isopentenyl-diphosphate, EC 2.5.1.31
   7 Isopentenyldiphosphate + trans,trans,cis-Geranylgeranyl diphosphate -> 7 PPi + Bactoprenyl diphosphate  (cytosol)

8. CTP: 2-C-Methyl-D-erythritol 4-phosphate cytidylyltransferase, EC 2.7.7.60
   CTP + 2-C-methyl-D-erythritol4-phosphate <-> PPi + 4--cytidine5-diphospho-2-C-methyl-D-erythritol  (cytosol)

9. ATP: 4-(Cytidine 5'-diphospho)-2-C-methyl-D-erythritol, EC 2.7.1.148
   ATP + 4--cytidine5-diphospho-2-C-methyl-D-erythritol <-> ADP + 2-phospho-4--cytidine5-diphospho-2-C-methyl-D-erythritol  (cytosol)

10. 2-Phospho-4-(cytidine 5'-diphospho)-2-C-methyl-D-erythritol, EC 4.6.1.12
   CMP + 2-C-methyl-D-erythritol2-4-cyclodiphosphate -> 2-phospho-4--cytidine5-diphospho-2-C-methyl-D-erythritol  (cytosol)

11. 1-Deoxy-D-xylulose-5-phosphate isomeroreductase, EC 1.1.1.267
   NADP + 2-C-methyl-D-erythritol4-phosphate <-> NADPH + H+ + 1-deoxy-D-xylulose5-phosphate  (cytosol)

12. (E)-4-hydroxy-3-methylbut-2-en-1-yl-diphosphate:oxidized ferredoxinoxidoreductase (hydrating), EC 1.17.7.1
   2-C-methyl-D-erythritol2-4-cyclodiphosphate + 2 Reducedferredoxin <-> H2O + 1-Hydroxy-2-methyl-2-butenyl 4-diphosphate + 2 Oxidizedferredoxin  (cytosol)

13. isopentenyl-diphosphate:NAD(P)+ oxidoreductase, EC 1.17.1.2
   NADPH + H+ + 1-Hydroxy-2-methyl-2-butenyl 4-diphosphate -> H2O + NADP + Isopentenyldiphosphate  (cytosol)

14. 1-hydroxy-2-methyl-2-(E)-butenyl 4-diphosphate reductase (dmpp), EC 1.17.1.2
   NADH + H+ + 1-Hydroxy-2-methyl-2-butenyl 4-diphosphate -> H2O + NAD + DMAPP  (cytosol)